Inositol phosphate metabolism in Pseudomonas aeruginosa PAO1
Subsystem of pair5_40-250REF (csiro/PLUM), a genome-scale metabolic model of Pseudomonas aeruginosa PAO1. It holds 3 reactions.
The model file names no subsystems; reactions are grouped by the subsystem or pathway that their identifiers have in BiGG, VMH, KEGG or MetaCyc, so a group may be only a fragment of its pathway.

- 0.01 1 Phosphatidyl 1D myo inositol 4 phosphate C4440H7824O1600P200 + ATP => 0.01 Phosphatidylinositol 4 5 bisphosphate C4440H7724O1900P300 + ADP + H+ in the cytosol. Phosphatidylinositol 4-phosphate 5-kinase, no gene assigned.
- 1-Phosphatidyl-1D-myo-inositol 4,5-bisphosphate(16:0/18:2(9Z,12Z)) + H2O => 1-Phosphatidyl-1D-myo-inositol 4-phosphate(16:0/18:2(9Z,12Z)) + Phosphate in the cytosol. Phosphatidylinositol-4-phosphate 5-phosphatase (16:0/18:2(9Z,12Z)), no gene assigned.
- H2O + Phosphatidylinositol (homo sapiens) => 1D-myo-Inositol 1-phosphate + Diacylglycerol (homo sapiens) + H+ in the cytosol. Phosphatidylinositol phospholipase C, no gene assigned.